Nucleotide Metabolism in an organism or community that the file does not name
Subsystem of SRR9220016.asm1 (Gibbons-Lab/2021_microbiome_course_data), a genome-scale metabolic model of an organism or community that the file does not name. It holds 47 reactions and 19 genes.
The model file names no subsystems; reactions are grouped by the subsystem or pathway that their identifiers have in BiGG, VMH, KEGG or MetaCyc, so a group may be only a fragment of its pathway.

1. Adenylate kinase (Inorganic triphosphate) (ADK2), EC 2.7.4.3
   AMP + Inorganic triphosphate <-> ADP + Diphosphate  (cytosol)
   Genes: k141_110_21

2. Adenylate kinase (Inorganic triphosphate) (ADK2_1)
   AMP + Inorganic triphosphate <-> ADP + Diphosphate  (cytosol)
   Genes: k141_110_21

3. NCAIR synthetase and NCAIR mutase (AIRC4)
   5-amino-1-(5-phospho-D-ribosyl)imidazole + ATP + Bicarbonate -> 5-amino-1-(5-phospho-D-ribosyl)imidazole-4-carboxylate + ADP + H+ + Phosphate  (cytosol)
   Genes: k141_71_30 and k141_71_31

4. ATP pyridoxal 5'-phosphotransferase (ATPX5P)
   ATP + Pyridoxamine -> ADP + Pyridoxamine 5'-phosphate + H+  (cytosol)
   Genes: k141_58_151

5. Carbamate kinase (CBMKr2)
   ATP + CO2 + Ammonium -> ADP + Carbamoyl phosphate + 2 H+  (cytosol)
   Genes: k141_51_281

6. Aspartate carbamoyltransferase (ASPCT_2)
   L-Aspartate + Carbamoyl phosphate -> N-Carbamoyl-L-aspartate + H+ + Phosphate  (cytosol)
   Genes: k141_90_15

7. DTTP cytidine 5'-phosphotransferase (CDDTPP)
   Cytidine + DTTP <-> CMP + DTDP + H+  (cytosol)
   Genes: k141_58_182

8. CTP synthase  NH3 (CTPS1), EC 6.3.4.2
   ATP + Ammonium + UTP -> ADP + CTP + 2 H+ + Phosphate  (cytosol)
   Genes: k141_51_386

9. Cytidine kinase (ATP) (CYTDK1_1)
   ATP + Cytidine -> ADP + CMP + H+  (cytosol)
   Genes: k141_58_182

10. Cytidine kinase (GTP) (CYTDK2_1)
   Cytidine + GTP -> CMP + GDP + H+  (cytosol)
   Genes: k141_58_182

11. Cytidylate kinase (dCMP,dGTP) (CYTK11_1)
   Cytidine + DGTP <-> CMP + DGDP + H+  (cytosol)
   Genes: k141_58_182

12. DATP cytidine 5'-phosphotransferase (DACTPP)
   Cytidine + DATP -> CMP + DADP + H+  (cytosol)
   Genes: k141_58_182

13. DATP uridine 5'-phosphotransferase (DAUPP)
   DATP + Uridine -> DADP + UMP + H+  (cytosol)
   Genes: k141_58_182

14. DCTP cytidine 5'-phosphotransferase (DCPP)
   Cytidine + DCTP -> CMP + DCDP + H+  (cytosol)
   Genes: k141_58_182

15. DGTP uridine 5'-phosphotransferase (DGUPP)
   DGTP + Uridine -> DGDP + UMP + H+  (cytosol)
   Genes: k141_58_182

16. Dihydoorotic acid dehydrogenase NAD (DHORD6)
   (S)-Dihydroorotate + NAD+ -> H+ + NADH + Orotate  (cytosol)
   Genes: k141_65_70

17. Deoxyribokinase (DRBK_1)
   ATP + Deoxyribose -> 2-Deoxy-D-ribose 5-phosphate + ADP + H+  (cytosol)
   Genes: k141_61_4

18. DTTP uridine 5'-phosphotransferase (DTUPP)
   DTTP + Uridine -> DTDP + UMP + H+  (cytosol)
   Genes: k141_58_182

19. DUTP cytidine 5'-phosphotransferase (DUCYTP)
   Cytidine + DUTP -> CMP + DUDP + H+  (cytosol)
   Genes: k141_58_182

20. DUTP diphosphatase (DUTPDP_1)
   DUTP + H2O -> DUMP + Diphosphate + H+  (cytosol)
   Genes: k141_72_56

21. 5'-nucleotidase (dUMP) (NTD1_1)
   DUMP + H2O -> Deoxyuridine + Phosphate  (cytosol)
   Genes: k141_48_75

22. Deoxyuridine phosphorylase (DURIPP_1)
   Deoxyuridine + Phosphate <-> 2-Deoxy-D-ribose 1-phosphate + Uracil  (cytosol)
   Genes: k141_90_153 or k141_90_155

23. Purine-nucleoside phosphorylase (Deoxyadenosine) (PUNP2_1)
   Deoxyadenosine + Phosphate <-> 2-Deoxy-D-ribose 1-phosphate + Adenine  (cytosol)
   Genes: k141_90_155

24. Purine-nucleoside phosphorylase (Deoxyguanosine) (PUNP4_1)
   Deoxyguanosine + Phosphate <-> 2-Deoxy-D-ribose 1-phosphate + Guanine  (cytosol)
   Genes: k141_90_155

25. Purine-nucleoside phosphorylase (Deoxyinosine) (PUNP6_1)
   Deoxyinosine + Phosphate <-> 2-Deoxy-D-ribose 1-phosphate + Hypoxanthine  (cytosol)
   Genes: k141_90_155

26. Purine-nucleoside phosphorylase (Inosine) (PUNP5_1)
   Inosine + Phosphate <-> Hypoxanthine + Alpha-D-Ribose 1-phosphate  (cytosol)
   Genes: k141_90_155

27. Purine-nucleoside phosphorylase (Adenosine) (PUNP1_1)
   Adenosine + Phosphate <-> Adenine + Alpha-D-Ribose 1-phosphate  (cytosol)
   Genes: k141_90_155

28. Purine-nucleoside phosphorylase (Xanthosine) (PUNP7_1)
   Phosphate + Xanthosine <-> Alpha-D-Ribose 1-phosphate + Xanthine  (cytosol)
   Genes: k141_90_155

29. Pyrimidine-nucleoside phosphorylase (cytosine) (PYNP1_1)
   Cytidine + Phosphate <-> Cytosine + Alpha-D-Ribose 1-phosphate  (cytosol)
   Genes: k141_90_153

30. DUTP uridine 5'-phosphotransferase (DUUPP)
   DUTP + Uridine -> DUDP + UMP + H+  (cytosol)
   Genes: k141_58_182

31. Glutamyl-tRNA synthetase (GLUTRS_3)
   ATP + L-Glutamate + TRNA (Glu) -> AMP + L-Glutamyl-tRNA(Glu) + Diphosphate  (cytosol)
   Genes: k141_104_132

32. 5-Methylcytosine aminohydrolase (MCSNAH), EC 3.5.4.1
   5-Methylcytosine + H2O + H+ -> Ammonium + Thymine  (cytosol)
   Genes: k141_104_297 or k141_49_16

33. Nucleoside triphosphate pyrophosphorylase (ditp) (NTPP10_1)
   DITP(4-) + H2O -> DIMP C10H12N4O7P + Diphosphate + H+  (cytosol)
   Genes: k141_51_195

34. Nucleoside triphosphate pyrophosphorylase (xtp) (NTPP11_1)
   H2O + XTP -> Diphosphate + Xanthosine 5'-phosphate + H+  (cytosol)
   Genes: k141_51_195

35. Nucleoside triphosphate pyrophosphorylase (dgtp) (NTPP1_1)
   DGTP + H2O -> DGMP + Diphosphate + H+  (cytosol)
   Genes: k141_51_195

36. Nucleoside triphosphate pyrophosphorylase (gtp) (NTPP2_1)
   GTP + H2O -> GMP + Diphosphate + H+  (cytosol)
   Genes: k141_51_195

37. Nucleoside triphosphate pyrophosphorylase (utp) (NTPP8_1)
   H2O + UTP -> Diphosphate + UMP + H+  (cytosol)
   Genes: k141_51_195

38. Nucleoside triphosphate pyrophosphorylase (itp) (NTPP9_1)
   H2O + ITP -> IMP + Diphosphate + H+  (cytosol)
   Genes: k141_51_195

39. Purine-nucleoside phosphorylase (Guanosine) (PUNP3_1)
   Guanosine + Phosphate -> Guanine + Alpha-D-Ribose 1-phosphate  (cytosol)
   Genes: k141_90_155

40. Pyrimidine-nucleoside phosphorylase (uracil) (PYNP2r_1)
   Phosphate + Uridine -> Alpha-D-Ribose 1-phosphate + Uracil  (cytosol)
   Genes: k141_90_153

41. UTP cytidine 5'-phosphotransferase (UCPP)
   Cytidine + UTP -> CMP + UDP + H+  (cytosol)
   Genes: k141_58_182

42. DCTP uridine 5'-phosphotransferase (UDCTPP)
   DCTP + Uridine -> DCDP + UMP + H+  (cytosol)
   Genes: k141_58_182

43. UTP uridine 5'-phosphotransferase (UDUPP)
   Uridine + UTP -> UDP + UMP + H+  (cytosol)
   Genes: k141_58_182

44. Uridine kinase (ATP:Uridine) (URIK1_1)
   ATP + Uridine -> ADP + UMP + H+  (cytosol)
   Genes: k141_58_182

45. Uridine kinase (GTP:Uridine) (URIK2_1)
   GTP + Uridine -> GDP + UMP + H+  (cytosol)
   Genes: k141_58_182

46. Uridine kinase (ITP:Uridine) (URIK3_1)
   ITP + Uridine -> IDP + UMP + H+  (cytosol)
   Genes: k141_58_182

47. ITP cytidine 5'-phosphotransferase (UUPP)
   Cytidine + ITP -> CMP + IDP + H+  (cytosol)
   Genes: k141_95_43